One subsystem of Model Exported from COBRA Toolbox (emilpaulitz/PCM), a genome-scale metabolic model of an organism or community that the file does not name: 6 reactions and 3 genes.

1. ATP:carbamate phosphotransferase, EC 6.3.5.5
   Adenosine 5-triphosphate + Carbamate + 3.20594 prot_G00238 → Adenosine 5-diphosphate + H+, proton + Carbamoyl phosphate  (chloroplast)
   Genes: ATCol_0_1G36130

2. ATP:carbamate phosphotransferase (reversible), EC 6.3.5.5
   Adenosine 5-diphosphate + H+, proton + Carbamoyl phosphate + 3.20594 prot_G00238 → Adenosine 5-triphosphate + Carbamate  (chloroplast)
   Genes: ATCol_0_1G36130

3. ATP:carbamate phosphotransferase, EC 6.3.5.5
   Adenosine 5-triphosphate + Carbamate + 1.25706 prot_G00826 → Adenosine 5-diphosphate + H+, proton + Carbamoyl phosphate  (chloroplast)
   Genes: ATCol_0_3G35660

4. ATP:carbamate phosphotransferase (reversible), EC 6.3.5.5
   Adenosine 5-diphosphate + H+, proton + Carbamoyl phosphate + 1.25706 prot_G00826 → Adenosine 5-triphosphate + Carbamate  (chloroplast)
   Genes: ATCol_0_3G35660

5. Carbamoyl-phosphate:L-ornithine carbamoyltransferase, EC 2.1.3.3
   L-Ornithine + Carbamoyl phosphate + 0.0126741 prot_G00041 → Orthophosphate + L-Citrulline  (chloroplast)
   Genes: ATCol_0_1G66160

6. Carbamoyl-phosphate:L-ornithine carbamoyltransferase (reversible), EC 2.1.3.3
   Orthophosphate + L-Citrulline + 0.105617 prot_G00041 → L-Ornithine + Carbamoyl phosphate  (chloroplast)
   Genes: ATCol_0_1G66160

Subsystem: MetaCyc:L-citrulline degradation